Pathway: Starch and sucrose metabolism - Campylobacter jejuni subsp. jejuni 00-6200
KEGG pathway cjw00500
Organism: Campylobacter jejuni subsp. jejuni 00-6200 (Prokaryotes > Bacteria > Campylobacterota > Campylobacter)
The steps and any description are KEGG's general ones. This genome's genes are matched to them by orthology.
Class: Metabolism > Carbohydrate metabolism

Reactions:
  D-Glucose 1-phosphate => UDP-glucose. UTP + D-Glucose 1-phosphate <=> Diphosphate + UDP-glucose (R00289, EC 2.7.7.9). Catalysed by UTP--glucose-1-phosphate uridylyltransferase: PJ18_07785.
  D-Glucose 1-phosphate <=> D-Glucose 6-phosphate (R08639, EC 5.4.2.2). Catalysed by phosphomannomutase / phosphoglucomutase: PJ18_07190.
  D-Glucose 6-phosphate <=> D-Fructose 6-phosphate (R00771, EC 5.3.1.9). Catalysed by glucose-6-phosphate isomerase: PJ18_07780.
